One subsystem of AGORA2 Streptococcus agalactiae GB00614, a genome-scale metabolic model of Streptococcus agalactiae GB00614, version 2.01: 3 reactions and 5 genes.

- L-ascorbate-6-phosphate + H2O -> 3-keto-L-gulonate-6-phosphate + H+ in the cytosol. L-ascorbate 6-phosphate lactonase (EC 3.1.1.-), encoded by SAG0333_RS113220.
- D-Galactarate -> 5-Dehydro-4-deoxy-D-glucarate + H2O in the cytosol. galactarate dehydratase (EC 4.2.1.42), encoded by SAG0333_RS117410 or SAG0333_RS115725 or WP_000134275.1.
- L-gulono-1,4-lactone + H2O <-> L-gulonate + H+ in the cytosol. L-Gulono-1,4-lactone lactonohydrolase, encoded by WP_000240202.1.

Genes: SAG0333_RS113220, SAG0333_RS117410, SAG0333_RS115725, WP_000134275.1, WP_000240202.1

Subsystem: Ascorbate and aldarate metabolism